reconB (resendislab/Modeling_Heterogeneity_Cancer_Metabolism_MICOM): NAD metabolism
Organism: Homo sapiens
3 reactions and 3 genes.

1. Nicotinate D-ribonucleotide synthase (ATP), EC 2.7.1.173
   ATP(4-) + D-ribosylnicotinate => ADP(3-) + proton + nicotinate D-ribonucleotide(2-)  (cytoplasm)
   Note: no gene or enzyme name known (in kegg) but reaction has to take place. IT

2. Nicotinate D-ribonucleotide:pyrophosphate phosphoribosyltransferase Nicotinate and nicotinamide metabolism EC:2.4.2.11
   diphosphate(3-) + nicotinate D-ribonucleotide(2-) <=> proton + 5-O-phosphonato-alpha-D-ribofuranosyl diphosphate(5-) + nicotinic acid  (cytoplasm)
   Genes: NAPRT or QPRT
   Evidence: PMID 17604275

3. nucleotide phosphatase, EC 3.4.2.1
   proton + nicotinic acid + alpha-D-ribose 1-phosphate(2-) => hydrogenphosphate + D-ribosylnicotinate  (cytoplasm)
   Genes: PNP